One subsystem of 679191.3 (emmamglass/ProbioticsAndWomensHealth), a genome-scale metabolic model of Prevotella amnii CRIS 21A-A: 55 reactions and 47 genes.
The model file names no subsystems; reactions are grouped by the subsystem or pathway that their identifiers have in BiGG, VMH, KEGG or MetaCyc, so a group may be only a fragment of its pathway.
The model names genes by KEGG entries, such as nma:NMA1129. These are probably homologs, not this organism's own genes.

reaction | equation | compartment | EC | gene rule | PMID
5-Methylcytosine aminohydrolase | 5-Methylcytosine + H2O + H+ <-> Thymine + NH3 | cytosol | 3.5.4.1 | nma:NMA1129 or mhu:Mhun_2973 | -
Cytosine aminohydrolase | Cytosine + H2O + H+ -> Uracil + NH3 | cytosol | 3.5.4.1 | nma:NMA1129 or mhu:Mhun_2973 | -
deoxyuridine:orthophosphate 2-deoxy-D-ribosyltransferase | Phosphate + Deoxyuridine <-> deoxyribose-1-phosphate + Uracil | cytosol | 2.4.2.1, 2.4.2.23, 2.4.2.3 | pfus:ADJ77_08725 or pmz:HMPREF0659_A5845 | -
Uridine:Phosphate Alpha-D-Ribosyltransferase | Phosphate + Uridine <-> Uracil + Ribose 1-phosphate | cytosol | 2.4.2.2, 2.4.2.3 | pfus:ADJ77_08725 | -
UMP diphosphorylase | Uracil + PRPP -> PPi + H+ + UMP | cytosol | 2.4.2.9 | pit:PIN17_A0307 | -
Rxnqt-4150 | UMP + H2O -> Uridine + Phosphate | cytosol | 3.1.3.5 | mim:AKG07_17065 or mfn:Ga0123462_0850 or dun:FDZ78_08885 or pfus:ADJ77_00860 or pje:CRM71_02125 | -
ITP:uridine 5'-phosphotransferase | ITP + Uridine <-> IDP + H+ + UMP | cytosol | 2.7.1.48 | pmz:HMPREF0659_A7128 or pmz:HMPREF0659_A6356 | -
ITP:cytidine 5'-phosphotransferase | ITP + Cytidine <-> CMP + H+ + IDP | cytosol | 2.7.1.48 | pmz:HMPREF0659_A7128 or pmz:HMPREF0659_A6356 | -
dUTP:uridine 5'-phosphotransferase | dUTP + Uridine <-> H+ + UMP + dUDP | cytosol | 2.7.1.48 | pmz:HMPREF0659_A7128 or pmz:HMPREF0659_A6356 | -
dGTP:uridine 5'-phosphotransferase | dGTP + Uridine <-> H+ + UMP + dGDP | cytosol | 2.7.1.48 | pmz:HMPREF0659_A7128 or pmz:HMPREF0659_A6356 | -
GTP:uridine 5'-phosphotransferase | GTP + Uridine <-> GDP + H+ + UMP | cytosol | 2.7.1.48 | pmz:HMPREF0659_A7128 or pmz:HMPREF0659_A6356 | -
UTP:uridine 5'-phosphotransferase | UTP + Uridine <-> UDP + H+ + UMP | cytosol | 2.7.1.48 | pmz:HMPREF0659_A7128 or pmz:HMPREF0659_A6356 | -
dCTP:uridine 5'-phosphotransferase | Uridine + dCTP <-> H+ + UMP + dCDP | cytosol | 2.7.1.48 | pmz:HMPREF0659_A7128 or pmz:HMPREF0659_A6356 | -
dTTP:uridine 5'-phosphotransferase | Uridine + TTP <-> H+ + UMP + dTDP | cytosol | 2.7.1.48 | pmz:HMPREF0659_A7128 or pmz:HMPREF0659_A6356 | -
ATP:uridine 5'-phosphotransferase | ATP + Uridine <-> ADP + H+ + UMP | cytosol | 2.7.1.48 | pmz:HMPREF0659_A7128 or pmz:HMPREF0659_A6356 | -
dATP:uridine 5'-phosphotransferase | dATP + Uridine <-> H+ + UMP + dADP | cytosol | 2.7.1.48 | pmz:HMPREF0659_A7128 or pmz:HMPREF0659_A6356 | -
Ump Kinase | ATP + H+ + UMP <-> ADP + UDP | cytosol | 2.7.4.14, 2.7.4.22, 2.7.4.4 | pje:CRM71_12450 or pje:CRM71_02335 or rho:RHOM_07605 | -
dATP:cytidine 5'-phosphotransferase | dATP + Cytidine <-> CMP + H+ + dADP | cytosol | 2.7.1.48 | pmz:HMPREF0659_A7128 or pmz:HMPREF0659_A6356 | -
dTTP:cytidine 5'-phosphotransferase | TTP + Cytidine <-> dTDP + CMP + H+ | cytosol | 2.7.1.48 | pmz:HMPREF0659_A7128 or pmz:HMPREF0659_A6356 | -
ATP:dTMP phosphotransferase | ATP + H+ + dTMP <-> ADP + dTDP | cytosol | 2.7.4.12, 2.7.4.13, 2.7.4.9 | - | -
2'-Deoxycytidine diphosphate:oxidized-thioredoxin 2'-oxidoreductase | CDP + trdrd <-> dCDP + H2O + trdox | cytosol | 1.17.4.1 | pdn:HMPREF9137_0548 or pmz:HMPREF0659_A5008 or pfus:ADJ77_10570 or pje:CRM71_08480 | -
dCTP:cytidine 5'-phosphotransferase | dCTP + Cytidine <-> CMP + H+ + dCDP | cytosol | 2.7.1.48 | pmz:HMPREF0659_A7128 or pmz:HMPREF0659_A6356 | -
Cytidylate Kinase | ATP + H+ + dCMP <-> ADP + dCDP | cytosol | 2.7.4.14, 2.7.4.25 | pje:CRM71_12450 or rho:RHOM_07605 | -
2'-Deoxyuridine 5'-diphosphate:oxidized-thioredoxin | UDP + trdrd <-> dUDP + H2O + trdox | cytosol | 1.17.4.1 | pdn:HMPREF9137_0548 or pmz:HMPREF0659_A5008 or pfus:ADJ77_10570 or pje:CRM71_08480 | -
dUTP:cytidine 5'-phosphotransferase | dUTP + Cytidine <-> CMP + H+ + dUDP | cytosol | 2.7.1.48 | pmz:HMPREF0659_A7128 or pmz:HMPREF0659_A6356 | -
Thioredoxin Reductase (Nadph) | NADPH + H+ + trdox <-> NADP + trdrd | cytosol | 1.6.4.5, 1.8.1.9 | mll:B1R94_15795 or pje:CRM71_09350 or tnr:Thena_0898 | -
dGTP:cytidine 5'-phosphotransferase | dGTP + Cytidine <-> CMP + H+ + dGDP | cytosol | 2.7.1.48 | pmz:HMPREF0659_A7128 or pmz:HMPREF0659_A6356 | -
Cytidine Deaminase | H2O + H+ + Cytidine <-> NH3 + Uridine | cytosol | 3.5.4.5 | pje:CRM71_08020 | -
CARBPSYN-RXN | H2CO3 + H2O + 2 ATP + L-Glutamine -> Carbamoylphosphate + 2 ADP + Phosphate + L-Glutamate + 2 H+ | cytosol | 6.3.5.5 | pmz:HMPREF0659_A5880 or ctc:CTC_01706 or haxi:HAALTHF_04080n or pfus:ADJ77_02255 or csto:CGC58_04905 | -
ASPCARBTRANS-RXN | L-Aspartate + Carbamoylphosphate -> N-Carbamoyl-L-aspartate + Phosphate + H+ | cytosol | 2.1.3.2 | pje:CRM71_10305 or pje:CRM71_10315 | -
Dihydroorotase | H+ + N-Carbamoyl-L-aspartate <-> S-Dihydroorotate + H2O | cytosol | 3.5.2.3 | pfus:ADJ77_01495 | -
(S)-Dihydroorotate:Nad+ Oxidoreductase | NAD + S-Dihydroorotate <-> NADH + H+ + Orotate | cytosol | 1.3.1.14, 1.3.3.2 | roc:HF520_12345 or pdn:HMPREF9137_1457 or tsu:Tresu_2513 | -
OPRT | Orotidylic acid + PPi + H+ <-> Orotate + PRPP | cytosol | 2.4.2.10 | pmz:HMPREF0659_A6284 | -
Cytidine-5'-Monophosphate Phosphohydrolase | CMP + H2O -> Cytidine + Phosphate | cytosol | 3.1.3.5, 3.1.3.91 | mim:AKG07_17065 or mfn:Ga0123462_0850 or dun:FDZ78_08885 or pfus:ADJ77_00860 or pje:CRM71_02125 | -
UTP:cytidine 5'-phosphotransferase | UTP + Cytidine <-> UDP + CMP + H+ | cytosol | 2.7.1.48 | pmz:HMPREF0659_A7128 or pmz:HMPREF0659_A6356 | -
ATP:cytidine 5'-phosphotransferase | ATP + Cytidine <-> ADP + CMP + H+ | cytosol | 2.7.1.-, 2.7.1.213, 2.7.1.48 | pmz:HMPREF0659_A7128 or pmz:HMPREF0659_A6356 | -
GTP:cytidine 5'-phosphotransferase | GTP + Cytidine <-> GDP + CMP + H+ | cytosol | 2.7.1.-, 2.7.1.48 | pmz:HMPREF0659_A7128 or pmz:HMPREF0659_A6356 | -
Cytidylate Kinase | ATP + CMP + H+ <-> ADP + CDP | cytosol | 2.7.4.14, 2.7.4.25 | pje:CRM71_12450 or rho:RHOM_07605 | -
Dutp Pyrophosphatase | H2O + dUTP -> PPi + 2 H+ + dUMP | cytosol | 3.6.1.19, 3.6.1.23 | pit:PIN17_A0553 or pit:PIN17_A0751 or ave:Arcve_0813 or bvu:BVU_2575 | -
5'-Nucleotidase (Dump) | dUMP + H2O -> Deoxyuridine + Phosphate | cytosol | 3.1.3.5 | mim:AKG07_17065 or mfn:Ga0123462_0850 or dun:FDZ78_08885 or pfus:ADJ77_00860 or pje:CRM71_02125 | -
ATP:deoxyuridine 5'-phosphotransferase | ATP + Deoxyuridine <-> ADP + H+ + dUMP | cytosol | 2.7.1.21 | pit:PIN17_A1240 | -
5,10-Methylenetetrahydrofolate:dUMP C-methyltransferase | 5-10-Methylenetetrahydrofolate + dUMP -> Dihydrofolate + dTMP | cytosol | 2.1.1.45 | pfus:ADJ77_09555 | -
5'-nucleotidase (dTMP) | dTMP + H2O -> Thymidine + Phosphate | cytosol | 3.1.3.35, 3.1.3.5 | mim:AKG07_17065 or mfn:Ga0123462_0850 or dun:FDZ78_08885 or pfus:ADJ77_00860 or pje:CRM71_02125 | -
ATP:thymidine 5'-phosphotransferase | Thymidine + ATP <-> dTMP + ADP + H+ | cytosol | 2.7.1.21 | pit:PIN17_A1240 | -
Dcmp Aminohydrolase | H2O + H+ + dCMP <-> NH3 + dUMP | cytosol | 3.5.4.12 | alq:C7Y71_002825 | -
Deoxycytidine aminohydrolase | H2O + H+ + Deoxycytidine <-> NH3 + Deoxyuridine | cytosol | 3.5.4.14, 3.5.4.5 | pje:CRM71_08020 | -
ODCase | H+ + Orotidylic acid -> CO2 + UMP | cytosol | 4.1.1.23 | pje:CRM71_10955 | -
2',3'-Cyclic UMP 3'-nucleotidohydrolase | 2',3'-Cyclic UMP + H2O <-> 3'-UMP + H+ | cytosol | 3.1.4.16 | pmz:HMPREF0659_A5589 | -
3'-nucleotidase (3'-UMP) | H2O + 3'-UMP -> Phosphate + Uridine | cytosol | 3.1.3.6 | pmz:HMPREF0659_A5589 | -
2',3'-Cyclic CMP 3'-nucleotidohydrolase | 2',3'-Cyclic CMP + H2O <-> 3'-CMP + H+ | cytosol | 3.1.4.16 | pmz:HMPREF0659_A5589 | -
3'-nucleotidase (3'-cMP) | H2O + 3'-CMP -> Phosphate + Cytidine | cytosol | 3.1.3.6 | pmz:HMPREF0659_A5589 | -
CTP synthase | H2O + ATP + L-Glutamine + UTP -> ADP + Phosphate + L-Glutamate + CTP + 2 H+ | cytosol | 6.3.4.2 | pmz:HMPREF0659_A6996 | -
Utp:Ammonia Ligase (Adp-Forming) | ATP + NH3 + UTP -> ADP + Phosphate + CTP + 2 H+ | cytosol | 6.3.4.2 | pmz:HMPREF0659_A6996 | -
ATP:deoxycitidine 5'-phosphotransferase | Deoxycytidine + ATP <-> dCMP + ADP + H+ | cytosol | 2.7.1.145, 2.7.1.74 | pje:CRM71_09355 or pfus:ADJ77_09125 | -
5'-Nucleotidase (Dcmp) | H2O + dCMP -> Phosphate + Deoxycytidine | cytosol | 3.1.3.-, 3.1.3.5 | mim:AKG07_17065 or mfn:Ga0123462_0850 or dun:FDZ78_08885 or pfus:ADJ77_00860 or pje:CRM71_02125 | -

Genes: nma:NMA1129, mhu:Mhun_2973, pmz:HMPREF0659_A5880, ctc:CTC_01706, haxi:HAALTHF_04080n, pfus:ADJ77_02255, csto:CGC58_04905, pdn:HMPREF9137_0548, pmz:HMPREF0659_A5008, pfus:ADJ77_10570, pje:CRM71_08480, pje:CRM71_09355, pfus:ADJ77_09125, pmz:HMPREF0659_A6284, pje:CRM71_10305, pje:CRM71_10315, mim:AKG07_17065, mfn:Ga0123462_0850, dun:FDZ78_08885, pfus:ADJ77_00860, pje:CRM71_02125, pmz:HMPREF0659_A7128, pmz:HMPREF0659_A6356, pfus:ADJ77_01495, pfus:ADJ77_08725, pmz:HMPREF0659_A5845, mll:B1R94_15795, pje:CRM71_09350, tnr:Thena_0898, pje:CRM71_12450, rho:RHOM_07605, pje:CRM71_02335, pit:PIN17_A0553, pit:PIN17_A0751, ave:Arcve_0813, bvu:BVU_2575, pje:CRM71_10955, roc:HF520_12345, pdn:HMPREF9137_1457, tsu:Tresu_2513, pit:PIN17_A1240, pmz:HMPREF0659_A5589, pfus:ADJ77_09555, pmz:HMPREF0659_A6996, alq:C7Y71_002825, pje:CRM71_08020, pit:PIN17_A0307

Subsystem: Pyrimidine metabolism